One subsystem of AGORA2 Helicobacter pylori GAM270ASi, a genome-scale metabolic model of Helicobacter pylori GAM270ASi, version 2.01: 23 reactions and 12 genes.
Reactions are grouped by the subsystem they have in other AGORA2 strains.

reaction | equation | compartment | EC | gene rule | PMID
alcophosphamide:NAD+ oxidoreductase | Aldophosphamide + proton + Nicotinamide adenine dinucleotide - reduced ⇌ Alcophosphamide + Nicotinamide adenine dinucleotide | cytoplasm | - | HMPREF1423_RS03705 or HMPREF1423_RS09890 | -
2-carboxybenzaldehyde dehydrogenase | Water + Nicotinamide adenine dinucleotide + o-Formylbenzoic acid ⇌ 2 proton + Nicotinamide adenine dinucleotide - reduced + Phthalate | cytoplasm | - | WP_001960196.1 or HMPREF1423_RS07300 | -
2-chloro-2,5-dihydro-5-oxofuran-2-acetate lyase | proton + 2,3,5-Trichloro-cis,cis-muconate ⇌ Hydrochloric Acid + 2,5-Dichloro-carboxymethylenebut-2-en-4-olide | cytoplasm | - | WP_001960813.1 | -
3-Chloro-cis,cis-muconate cycloisomerisation | 3-Chloro-cis,cis-muconate + proton ⇌ Hydrochloric Acid + 4-Carboxymethylenebut-2-en-4-olide | cytoplasm | - | WP_001960813.1 | -
2,5-Dichloro-cis,cis-muconate synthase | Hydrochloric Acid + trans-2-Chlorodienelactone ⇌ 2,5-Dichloro-cis,cis-muconate + proton | cytoplasm | - | WP_001960813.1 | -
cis-3-Chloro-2-propene-1-ol:NAD+ oxidoreductase | cis-3-Chloro-2-propene-1-ol + Nicotinamide adenine dinucleotide ⇌ cis-3-Chloroallyl aldehyde + proton + Nicotinamide adenine dinucleotide - reduced | cytoplasm | - | HMPREF1423_RS09890 or HMPREF1423_RS03705 | -
5-deoxy-5-fluorocytidine aminohydrolase | 5-Deoxy-5-fluorocytidine + Water + proton ⇌ 5-Deoxy-5-fluorouridine + Ammonium | cytoplasm | - | HMPREF1423_RS08495 | -
formaldehyde:NAD+ oxidoreductase (mycothiol-formylating) | formaldehyde + Mycothiol + Nicotinamide adenine dinucleotide ⇌ proton + Nicotinamide adenine dinucleotide - reduced + S-Formylmycothiol | cytoplasm | - | HMPREF1423_RS07300 or WP_001960196.1 | -
5-fluoromuconolactone lyase (decyclizing) | 2-Fluoro-cis,cis-muconate + proton ⇌ 5-Fluoromuconolactone | cytoplasm | - | WP_001960813.1 | -
5-fluorouridine monophosphate:diphosphate phospho-alpha-D-ribosyl-transferase | 5-Fluorouracil + proton + 5-Phospho-alpha-D-ribose 1-diphosphate ⇌ 5-Fluorouridine monophosphate + Diphosphate | cytoplasm | - | WP_025452391.1 | -
ATP:guanidinoethyyl-methyl-phosphate phosphotransferase | ATP + Guanidinoethyl methyl phosphate ⇌ ADP + proton + N-Phosphoguanidinoethyl methyl phosphate | cytoplasm | - | HMPREF1423_RS07065 | -
Trichloroethanol:NAD+ Oxidoreductase | Chloral Hydrate + proton + Nicotinamide adenine dinucleotide - reduced → Trichloroethanol + Water + Nicotinamide adenine dinucleotide | cytoplasm | 1.1.1.1 | HMPREF1423_RS09890 or HMPREF1423_RS03705 | -
4-Hydroxymethylsalicylaldehyde: NAD+ Oxidoreductase | 2-Hydroxy-4-hydroxymethyl-benzaldehyde + Water + Nicotinamide adenine dinucleotide ⇌ 4-Hydroxymethylsalicylate + 2 proton + Nicotinamide adenine dinucleotide - reduced | cytoplasm | - | WP_001960196.1 or HMPREF1423_RS07300 | -
1-Hydroxy-2-naphthaldehyde: NAD+ Oxidoreductase | 1-Hydroxy-2-naphthaldehyde + Water + Nicotinamide adenine dinucleotide ⇌ 1-Hydroxy-2-naphthoate + 2 proton + Nicotinamide adenine dinucleotide - reduced | cytoplasm | - | HMPREF1423_RS07300 or WP_001960196.1 | -
4-hydroxy-5-phenyltetrahydro-1,3-oxazin-2-one:NAD+ oxidoreductase | 4-Hydroxy-5-phenyltetrahydro-1,3-oxazin-2-one + Nicotinamide adenine dinucleotide ⇌ 5-Phenyl-1,3-oxazinane-2,4-dione + proton + Nicotinamide adenine dinucleotide - reduced | cytoplasm | - | HMPREF1423_RS03705 or HMPREF1423_RS09890 | -
ATP:5-methyldeoxycytidine-5-phosphate phosphotransferase | ATP + Deoxy-5-methylcytidylate ⇌ 5-Methyldeoxycytidine diphosphate + ADP | cytoplasm | - | WP_001148063.1 | -
3-Methylsalicylaldehyde: NAD+ Oxidoreductase | Water + 2-Hydroxy-3-methylbenzaldehyde + Nicotinamide adenine dinucleotide ⇌ 3-Methylsalicylate + 2 proton + Nicotinamide adenine dinucleotide - reduced | cytoplasm | - | HMPREF1423_RS07300 or WP_001960196.1 | -
1-Naphthaldehyde: NAD+ Oxidoreductase | 1-Naphthaldehyde + Water + Nicotinamide adenine dinucleotide ⇌ alpha-Naphthoic acid + 2 proton + Nicotinamide adenine dinucleotide - reduced | cytoplasm | - | HMPREF1423_RS07300 or WP_001960196.1 | -
2-Naphthaldehyde: NAD+ Oxidoreductase | 2-Naphthaldehyde + Water + Nicotinamide adenine dinucleotide ⇌ beta-Naphthoic acid + 2 proton + Nicotinamide adenine dinucleotide - reduced | cytoplasm | - | WP_001960196.1 or HMPREF1423_RS07300 | -
2-phenyl-1,3-propanediol monocarbamate:NAD+ oxidoreductase | 2-Phenyl-1,3-propanediol monocarbamate + Nicotinamide adenine dinucleotide ⇌ 3-Carbamoyl-2-phenylpropionaldehyde + proton + Nicotinamide adenine dinucleotide - reduced | cytoplasm | - | HMPREF1423_RS09890 or HMPREF1423_RS03705 | -
trans-3-Chloro-2-propene-1-ol:NAD+ oxidoreductase | Nicotinamide adenine dinucleotide + trans-3-Chloro-2-propene-1-ol ⇌ proton + Nicotinamide adenine dinucleotide - reduced + trans-3-Chloroallyl aldehyde | cytoplasm | - | HMPREF1423_RS03705 or HMPREF1423_RS09890 | -
6-thioinosine 5-monophosphate:NAD+ oxidoreductase | 6-Thioinosine 5-monophosphate + Water + Nicotinamide adenine dinucleotide ⇌ 6-Thioxanthine 5-monophosphate + proton + Nicotinamide adenine dinucleotide - reduced | cytoplasm | - | WP_001949838.1 | -
ATP:viomycin O-phosphotransferase | ATP + Viomycin ⇌ ADP + proton + O-Phosphoviomycin | cytoplasm | - | WP_001959791.1 or HMPREF1423_RS05105 | -

Genes: HMPREF1423_RS03705, HMPREF1423_RS09890, WP_001960196.1, HMPREF1423_RS07300, WP_001960813.1, HMPREF1423_RS08495, WP_025452391.1, HMPREF1423_RS07065, WP_001148063.1, WP_001949838.1, WP_001959791.1, HMPREF1423_RS05105

Subsystem: Xenobiotics metabolism